L-leucine degradation V (oxidative Stickland reaction) in an organism or community that the file does not name
Subsystem of C_comes_ATCC27758 (cumbof/muODE), a genome-scale metabolic model of an organism or community that the file does not name. It holds 3 reactions and 1 gene.

- 2-Oxoglutarate + L-Leucine <=> L-Glutamate + 4MOP in the cytosol. L-Leucine:2-oxoglutarate aminotransferase (EC 2.6.1.42), encoded by NZ_DS499545_1_27. KEGG R01090; MetaNetX MNXR96229.
- 2-Oxoglutarate + L-Valine <=> L-Glutamate + 3-Methyl-2-oxobutanoate in the cytosol. L-Valine:2-oxoglutarate aminotransferase (EC 2.6.1.42), encoded by NZ_DS499545_1_27. KEGG R01214; MetaNetX MNXR96230.
- 2-Oxoglutarate + L-Isoleucine <=> L-Glutamate + 3MOP in the cytosol. L-Isoleucine:2-oxoglutarate aminotransferase (EC 2.6.1.42), encoded by NZ_DS499545_1_27. KEGG R02199; MetaNetX MNXR96228.